Pyrimidine synthesis in Yersinia pseudotuberculosis B 7195
Subsystem of AGORA2 Yersinia pseudotuberculosis B 7195, a genome-scale metabolic model of Yersinia pseudotuberculosis B 7195, version 2.01. It holds 23 reactions and 18 genes.

1. Carbamoyl-Phosphate Synthase (Glutamine-Hydrolysing), EC 6.3.5.5
   2 ATP + L-glutamine + H2O + Bicarbonate => 2 ADP + Carbamoyl phosphate + L-glutamate + 2 H+ + phosphate  (cytosol)
   Genes: 1324587.3.1873_4.peg or 1324587.3.1874_1.peg

2. aspartate carbamoyltransferase, EC 2.1.3.2
   L-aspartate + Carbamoyl phosphate => N-Carbamoyl-L-aspartate + H+ + phosphate  (cytosol)
   Genes: 1324587.3.4077_5.peg

3. Dihydroorotase, EC 3.5.2.3
   (S)-dihydroorotate + H2O <=> N-Carbamoyl-L-aspartate + H+  (cytosol)
   Genes: 1324587.3.37_6.peg

4. CTP Synthase (Glutamine), EC 6.3.4.2
   ATP + L-glutamine + H2O + UTP => ADP + CTP + L-glutamate + 2 H+ + phosphate  (cytosol)
   Genes: 1324587.3.1682_19.peg

5. dihydoorotic acid dehydrogenase (quinone8), EC 1.3.5.2
   (S)-dihydroorotate + Ubiquinone-8 => Orotate + Ubiquinol-8  (cytosol)
   Genes: 1324587.3.3148_12.peg

6. Orotidine-5-phosphate pyrophosphate phosphoribosyltransferase, EC 2.4.2.10
   Orotate + 5-Phospho-alpha-D-ribose 1-diphosphate => Orotidine 5-phosphate + Diphosphate  (cytosol)
   Genes: 1324587.3.61_13.peg

7. Orotidine-5-Phosphate Decarboxylase, EC 4.1.1.23
   H+ + Orotidine 5-phosphate => CO2 + UMP  (cytosol)
   Genes: 1324587.3.1954_14.peg

8. dihydroorotic acid (menaquinone-8), EC 1.3.5.2
   (S)-dihydroorotate + Menaquinone 8 => Menaquinol 8 + Orotate  (cytosol)
   Genes: 1324587.3.3148_12.peg

9. Uridine Kinase (ATP:Uridine), EC 2.7.1.213, 2.7.1.48
   ATP + Uridine => ADP + H+ + UMP  (cytosol)
   Genes: QZ51_RS03640 or WP_032466249.1

10. cytidine kinase (dCTP:Cytidine), EC 2.7.1.48
   Cytidine + dCTP => CMP + dCDP + H+  (cytosol)
   Genes: QZ51_RS03640

11. cytidine kinase (dUTP:Cytidine), EC 2.7.1.48
   Cytidine + dUTP => CMP + dUDP + H+  (cytosol)
   Genes: QZ51_RS03640

12. cytidine kinase (dATP:Cytidine), EC 2.7.1.48
   Cytidine + dATP => CMP + dADP + H+  (cytosol)
   Genes: QZ51_RS03640

13. cytidine kinase (dGTP:Cytidine), EC 2.7.1.48
   Cytidine + dGTP => CMP + dGDP + H+  (cytosol)
   Genes: QZ51_RS03640

14. cytidine kinase (dTTP:Cytidine), EC 2.7.1.48
   Cytidine + dTTP => CMP + dTDP + H+  (cytosol)
   Genes: QZ51_RS03640

15. uridine kinase (GTP:Uridine), EC 2.7.1.48
   GTP + Uridine => GDP + H+ + UMP  (cytosol)
   Genes: QZ51_RS03640 or WP_032466249.1

16. uridine kinase (ITP:Uridine), EC 2.7.1.48
   ITP(3-) + Uridine => H+ + IDP(3-) + UMP  (cytosol)
   Genes: QZ51_RS03640 or WP_032466249.1

17. uridine kinase (UTP:Uridine), EC 2.7.1.48
   Uridine + UTP => H+ + UDP + UMP  (cytosol)
   Genes: QZ51_RS03640

18. uridine kinase (dCTP:Uridine), EC 2.7.1.48
   dCTP + Uridine => dCDP + H+ + UMP  (cytosol)
   Genes: QZ51_RS03640

19. uridine kinase (dUTP:Uridine), EC 2.7.1.48
   dUTP + Uridine => dUDP + H+ + UMP  (cytosol)
   Genes: QZ51_RS03640

20. uridine kinase (dATP:Uridine), EC 2.7.1.48
   dATP + Uridine => dADP + H+ + UMP  (cytosol)
   Genes: QZ51_RS03640

21. uridine kinase (dGTP:Uridine), EC 2.7.1.48
   dGTP + Uridine => dGDP + H+ + UMP  (cytosol)
   Genes: QZ51_RS03640

22. uridine kinase (dTTP:Uridine), EC 2.7.1.48
   dTTP + Uridine => dTDP + H+ + UMP  (cytosol)
   Genes: QZ51_RS03640

23. yUMP synthetase, EC 4.2.1.70
   alpha-D-Ribose 5-phosphate + uracil <=> H2O + Pseudouridine 5-phosphate  (cytosol)
   Genes: (QZ51_RS15065 and QZ51_RS18210) or (QZ51_RS09010 and QZ51_RS00175 and QZ51_RS09215 and QZ51_RS11475 and QZ51_RS12405 and QZ51_RS18695)

Genes: 1324587.3.4077_5.peg, 1324587.3.1873_4.peg, 1324587.3.1874_1.peg, 1324587.3.1682_19.peg, 1324587.3.3148_12.peg, 1324587.3.37_6.peg, 1324587.3.1954_14.peg, 1324587.3.61_13.peg, QZ51_RS03640, WP_032466249.1, QZ51_RS15065, QZ51_RS18210, QZ51_RS09010, QZ51_RS00175, QZ51_RS09215, QZ51_RS11475, QZ51_RS12405, QZ51_RS18695